Methionine and cysteine metabolism in Enterococcus faecalis UAA948
Subsystem of AGORA2 Enterococcus faecalis UAA948, a genome-scale metabolic model of Enterococcus faecalis UAA948, version 2.01. It holds 12 reactions and 18 genes.

1. S-adenosylhomocysteine nucleosidase reversible (AHCYSNS_r), EC 3.2.2.9
   S-Adenosyl-L-homocysteine + Water <=> Adenine + S-Ribosyl-L-homocysteine  (cytosol)
   Genes: U9G_RS16175 and U9G_RS16175

2. S-ribosylhomocysteine cleavage enzyme (RHCCE), EC 4.4.1.21
   S-Ribosyl-L-homocysteine => 4,5-dihydroxy-2,3-pentanedione + L-homocysteine  (cytosol)
   Genes: U9G_RS10095

3. Cystathionine Beta-Synthase (CYSTS), EC 4.2.1.22
   L-homocysteine + L-serine => L-cystathionine + Water  (cytosol)
   Genes: 1158542.3.1607_5.peg or 1158542.3.465_8.peg

4. Cystathionine G-Lyase (CYSTGL), EC 4.4.1.1
   L-cystathionine + Water => 2-Oxobutanoate + L-cysteine + Ammonium  (cytosol)
   Genes: U9G_RS06055

5. Cysteine Desulfhydrase (CYSDS), EC 4.4.1.1
   L-cysteine + Water => Hydrogen sulfide + Ammonium + Pyruvate  (cytosol)
   Genes: U9G_RS06055 or (U9G_RS19425 or U9G_RS17210)

6. cysteine synthase (CYSS), EC 2.5.1.47
   O-Acetyl-L-serine + Hydrogen sulfide => Acetate + L-cysteine + proton  (cytosol)
   Genes: 1158542.3.1607_5.peg or 1158542.3.465_8.peg

7. cysteine synthase (Thiosulfate) (CYSS3r), EC 2.5.1.47
   O-Acetyl-L-serine + Reduced thioredoxin + thiosulfate(2-) <=> Acetate + L-cysteine + proton + Sulfite + Oxidized thioredoxin  (cytosol)
   Genes: U9G_RS11795

8. L-methionine-S-oxide reductase, reversible (METSOXR1r), EC 1.8.4.13, 1.8.4.14
   L-Methionine Sulfoxide + Reduced thioredoxin <=> Water + L-methionine + Oxidized thioredoxin  (cytosol)
   Genes: U9G_RS12245

9. Methionine Adenosyltransferase (METAT), EC 2.5.1.6
   ATP + Water + L-methionine => S-Adenosyl-L-methionine + hydrogenphosphate + Diphosphate  (cytosol)
   Genes: U9G_RS08010

10. cystathionine b-lyase (CYSTL), EC 4.4.1.8
   L-cystathionine + Water => L-homocysteine + Ammonium + Pyruvate  (cytosol)
   Genes: 1158542.3.2676_18.peg or 1158542.3.3103_18.peg

11. Serine acetyltransferase (EC 2.3.1.30) (SERATi)
   Acetyl-CoA + L-serine => O-Acetyl-L-serine + Coenzyme A  (cytosol)
   Genes: 1158542.3.1227_3.peg or 1158542.3.171_1.peg

12. L-Serine Ammonia-Lyase Ec:4.3.1.17 (r0060)
   L-serine => Ammonium + Pyruvate  (cytosol)
   Genes: (U9G_RS16300 or U9G_RS04660) and (U9G_RS0103250 or U9G_RS16295)